One subsystem of SRR9222460.asm1 (Gibbons-Lab/2021_microbiome_course_data), a genome-scale metabolic model of an organism or community that the file does not name: 5 reactions and 2 genes.
The model file names no subsystems; reactions are grouped by the subsystem or pathway that their identifiers have in BiGG, VMH, KEGG or MetaCyc, so a group may be only a fragment of its pathway.

- ATP + Coenzyme A + Hexadecanoate (n-C16:0) -> AMP + Palmitoyl-CoA (n-C16:0CoA) + Diphosphate in the cytosol. Fatty acid  CoA ligase  hexadecanoate (EC 6.2.1.3), encoded by k141_129_16 or k141_182_61. Rhea 30751, 30752; KEGG R01280; MetaNetX MNXR99153.
- ATP + Coenzyme A + Hexadecenoate (n-C16:1) -> AMP + Hexadecenoyl-CoA (n-C16:1CoA) + Diphosphate in the cytosol. Fatty acid  CoA ligase  hexadecenoate, encoded by k141_129_16 or k141_182_61. MetaNetX MNXR99156.
- ATP + Coenzyme A + Octadecanoate (n-C18:0) -> AMP + Diphosphate + Stearoyl-CoA (n-C18:0CoA) in the cytosol. Fatty acid  CoA ligase  octadecanoate (EC 6.2.1.3), encoded by k141_129_16 or k141_182_61. Rhea 33615, 33616; MetaNetX MNXR99164.
- ATP + Coenzyme A + Octadecenoate (n-C18:1) -> AMP + Octadecenoyl-CoA (n-C18:1CoA) + Diphosphate in the cytosol. Fatty acid  CoA ligase  octadecenoate, encoded by k141_129_16 or k141_182_61. MetaNetX MNXR99168.
- ATP + Coenzyme A + Octanoate (n-C8:0) -> AMP + Octanoyl-CoA (n-C8:0CoA) + Diphosphate in the cytosol. Fatty-acid--CoA ligase (octanoate) (EC 6.2.1.3), encoded by k141_129_16 or k141_182_61. Rhea 33631, 33632; MetaNetX MNXR99205.

Genes: k141_129_16, k141_182_61

Subsystem: Fatty acid activation